SRR9220127.asm1 (Gibbons-Lab/2021_microbiome_course_data): Glycerolipid metabolism
Organism: an organism or community that the file does not name
4 reactions and 14 genes.
The model file names no subsystems; reactions are grouped by the subsystem or pathway that their identifiers have in BiGG, VMH, KEGG or MetaCyc, so a group may be only a fragment of its pathway.

- D-Glyceraldehyde + H+ + NADPH <-> Glycerol + NADP+ in the cytosol. Alcohol dehydrogenase  glycerol  NADP (EC 1.1.1.2, 1.1.1.21, 1.1.1.372, 1.1.1.72), encoded by k141_472_82 or k141_654_128 or k141_701_59 or k141_729_44 or k141_774_81 or k141_80_4.
- Glycerol -> 3-Hydroxypropanal + H2O in the cytosol. Glycerol dehydratase (EC 4.2.1.30), encoded by k141_111_90 and k141_111_91 and k141_111_92.
- ATP + Dihydroxyacetone -> ADP + Dihydroxyacetone phosphate + H+ in the cytosol. Dihydroxyacetone kinase (EC 2.7.1.29), encoded by k141_509_117 or k141_701_22.
- D-Glyceraldehyde + H2O + NAD+ -> (R)-Glycerate + 2 H+ + NADH in the cytosol. D-Glyceraldehyde dehydrogenase (EC 1.2.1.3), encoded by k141_126_18 or k141_382_9 or k141_80_5.

Genes: k141_472_82, k141_654_128, k141_701_59, k141_729_44, k141_774_81, k141_80_4, k141_509_117, k141_701_22, k141_126_18, k141_382_9, k141_80_5, k141_111_90, k141_111_91, k141_111_92